Cardiolipin Biosynthesis CL(8:0/12:0/23:0/a-25:0) (SMP0227220)

Organism: Homo sapiens
Category: Metabolite Pathway / Metabolic

Summary
Cardiolipin (CL) is an important component of the inner mitochondrial membrane where it constitutes about 20% of the total lipid composition. It is essential for the optimal function of numerous enzymes that are involved in mitochondrial energy metabolism (Wikipedia). Cardiolipin biosynthesis occurs mainly in the mitochondria, but there also exists an alternative synthesis route for CDP-diacylglycerol that takes place in the endoplasmic reticulum. This second route may supplement this pathway. All membrane-localized enzymes are coloured dark green in the image. First, dihydroxyacetone phosphate (or glycerone phosphate) from glycolysis is used by the cytosolic enzyme glycerol-3-phosphate dehydrogenase [NAD(+)] to synthesize sn-glycerol 3-phosphate. Second, the mitochondrial outer membrane enzyme glycerol-3-phosphate acyltransferase esterifies an acyl-group to the sn-1 position of sn-glycerol 3-phosphate to form 1-acyl-sn-glycerol 3-phosphate (lysophosphatidic acid or LPA). Third, the enzyme 1-acyl-sn-glycerol-3-phosphate acyltransferase converts LPA into phosphatidic acid (PA or 1,2-diacyl-sn-glycerol 3-phosphate) by esterifying an acyl-group to the sn-2 position of the glycerol backbone. PA is then transferred to the inner mitochondrial membrane to continue cardiolipin synthesis. Fourth, magnesium-dependent phosphatidate cytidylyltransferase catalyzes the conversion of PA into CDP-diacylglycerol. Fifth, CDP-diacylglycerol--glycerol-3-phosphate 3-phosphatidyltransferase synthesizes phosphatidylglycerophosphate (PGP). Sixth, phosphatidylglycerophosphatase and protein-tyrosine phosphatase dephosphorylates PGP to form phosphatidylglycerol (PG). Last, cardiolipin synthase catalyzes the synthesis of cardiolipin by transferring a phosphatidyl group from a second CDP-diacylglycerol to PG. It requires a divalent metal cation cofactor.

References
PMID 16678169, PMID 21173190, PMID 22409430, PMID 18238778, PMID 24549054, PMID 7772607, PMID 14702039, PMID 17974005